bg11-EX_photon_e478.046-treatment_0h_30Context_Model (extrevaro/e-merlin): Methionine Metabolism
Organism: an organism or community that the file does not name
5 reactions and 3 genes.
The model file names no subsystems; reactions are grouped by the subsystem or pathway that their identifiers have in BiGG, VMH, KEGG or MetaCyc, so a group may be only a fragment of its pathway.

reaction | equation | compartment | EC | gene rule | PMID
Adenosylhomocysteinase | H2O + S-Adenosyl-L-homocysteine -> Adenosine + L-Homocysteine | cytosol | 3.3.1.1 | SGL_RS09665 | -
Methionine synthase | L-Homocysteine + 5-Methyltetrahydrofolate -> H+ + L-Methionine + 5,6,7,8-Tetrahydrofolate | cytosol | 2.1.1.13 | SGL_RS14710 | -
Methionine adenosyltransferase | H2O + ATP C10H12N5O13P3 + L-Methionine -> Diphosphate + Phosphate + S-Adenosyl-L-methionine | cytosol | 2.5.1.6 | SGL_RS03470 | -
Homoserine O trans acetylase | Acetyl-CoA + L-Homoserine -> CoA + O Acetyl L homoserine C6H11NO4 | cytosol | 2.3.1.31 | - | -
O acetylhomoserine  thiol  lyase | Hydrogen sulfide + O Acetyl L homoserine C6H11NO4 -> H+ + Acetate + L-Homocysteine | cytosol | 2.5.1.49 | - | -